BTH_iAH991_w_gprs_copy (wbryant/incognito): Oxidative Phosphorylation
Organism: Bacteroides thetaiotaomicron VPI-5482
10 reactions and 13 genes.
The model file names no subsystems; reactions are grouped by the subsystem or pathway that their identifiers have in BiGG, VMH, KEGG or MetaCyc, so a group may be only a fragment of its pathway.

1. calcium transport via ABC system (CA2abc), EC 3.6.3, 3.6.3.8
   H2O [cytoplasm] + ATP(4-) [cytoplasm] + Calcium [extracellular] → H+ [cytoplasm] + phosphate [cytoplasm] + ADP [cytoplasm] + Calcium [cytoplasm]
   Genes: BT_2541

2. cytochrome oxidase bd (ubiquinol-8: 2 protons) (CYTBD)
   2 H+ [cytoplasm] + 0.5 O2 [cytoplasm] + Ubiquinol-8 [cytoplasm] → H2O [cytoplasm] + 2 H+ [extracellular] + Ubiquinone-8 [cytoplasm]
   Genes: BT_3053 or (BT_1209 and BT_1210)

3. hydrogenase (ubiquinone-8: 2 protons) (HYD1)
   2 H+ [cytoplasm] + Ubiquinone-8 [cytoplasm] + H2 [cytoplasm] → 2 H+ [extracellular] + Ubiquinol-8 [cytoplasm]
   Genes: BT_1210 or BT_0124 or BT_1834

4. NADH dehydrogenase (ubiquinone-8 ) (NADH5)
   H+ + NADH + Ubiquinone-8 → NAD+ + Ubiquinol-8  (cytoplasm)
   Genes: BT_1537

5. NADH dehydrogenase (demethylmenaquinone-8 & 0 protons) (NADH9)
   H+ + NADH + 2-Demethylmenaquinone 8 → NAD+ + 2-Demethylmenaquinol 8  (cytoplasm)
   Genes: BT_1537

6. pyruvate oxidase (POX)
   H2O + pyruvate + Ubiquinone-8 → CO2 + Acetate + Ubiquinol-8  (cytoplasm)
   Genes: BT_1820 and BT_1822

7. polyphosphate kinase (PPK2)
   ATP(4-) + Diphosphate → ADP + Inorganic triphosphate  (cytoplasm)
   Genes: BT_0541 or BT_2019

8. succinate dehydrogenase (irreversible) (SUCDi)
   Succinate + Ubiquinone-8 → Fumarate + Ubiquinol-8  (cytoplasm)
   Genes: BT_3054 and BT_3055

9. NADH dehydrogenase (menaquinone-8 & 0 protons) (NADH10)
   H+ + NADH + Menaquinone 8 → NAD+ + Menaquinol 8  (cytoplasm)
   Genes: BT_1537

10. quinol monooxygenase (menaquinol 8) (QMO3)
   Menaquinol 8 + 2 O2 → 2 H+ + Menaquinone 8 + 2 Superoxide anion  (cytoplasm)
   Genes: BT_3054 and BT_3055

Genes: BT_2541, BT_3053, BT_1209, BT_1210, BT_0124, BT_1834, BT_1537, BT_1820, BT_1822, BT_0541, BT_2019, BT_3054, BT_3055